One subsystem of all_models_refined (auz107/DS_Lab), a genome-scale metabolic model of Clostridium beijerinckii: 20 reactions and 24 genes.

1. AGHY
   arog-L -> co2 + h2o + phe-L  (cytosol)
   Genes: Cbei_4573

2. 3-deoxy-D-arabino-heptulosonate 7-phosphate synthetase, EC 2.5.1.54
   e4p + h2o + pep -> 2dda7p + pi  (cytosol)
   Genes: Cbei_0692 or Cbei_2438 or Cbei_4577 or Cbei_4569

3. 3-dehydroquinate synthase, EC 4.2.3.4
   2dda7p -> 3dhq + pi  (cytosol)
   Genes: Cbei_4576 or Cbei_4092

4. DHQD
   3dhq <-> 3dhsk + h2o  (cytosol)
   Genes: Cbei_3627 or Cbei_4570

5. SHK3D
   3dhsk + h + nadph -> nadp + skm  (cytosol)
   Genes: Cbei_4572

6. Shikimate kinase, EC 2.7.1.71
   atp + skm -> adp + h + skm5p  (cytosol)
   Genes: Cbei_4571

7. 3-phosphoshikimate 1-carboxyvinyltransferase, EC 2.5.1.19
   pep + skm5p <-> 3psme + pi  (cytosol)
   Genes: Cbei_4575

8. Chorismate synthase, EC 4.2.3.5
   3psme -> chor + pi  (cytosol)
   Genes: Cbei_4574

9. Anthranilate synthase, EC 4.1.3.27
   chor + gln-L -> anth + glu-L + h + pyr  (cytosol)
   Genes: Cbei_1749 or Cbei_1750 or Cbei_4119

10. Anthranilate phosphoribosyltransferase, EC 2.4.2.18
   anth + prpp -> ppi + pran  (cytosol)
   Genes: Cbei_1751

11. Phosphoribosylanthranilate isomerase, EC 5.3.1.24
   pran <-> 2cpr5p  (cytosol)
   Genes: Cbei_1753

12. Indole-3-glycerol-phosphate synthase, EC 4.1.1.48
   2cpr5p + h -> 3ig3p + co2 + h2o  (cytosol)
   Genes: Cbei_1752

13. Tryptophan synthase (indoleglycerol phosphate), EC 4.2.1.20
   3ig3p + ser-L -> g3p + h2o + trp-L  (cytosol)
   Genes: Cbei_1755 or Cbei_1754

14. Tryptophan synthase (indoleglycerol phosphate), EC 4.1.2.8, 4.2.1.20
   3ig3p <-> g3p + indole  (cytosol)
   Genes: Cbei_1755 or Cbei_1756

15. Tryptophan synthase (indole), EC 4.2.1.122, 4.2.1.20
   indole + ser-L -> h2o + trp-L  (cytosol)
   Genes: Cbei_1755 or Cbei_1755

16. Anthranilate synthase 2, EC 4.1.3.27
   chor + nh4 -> anth + h + h2o + pyr  (cytosol)
   Genes: Cbei_1749 or Cbei_1750

17. Chorismate mutase, EC 5.4.99.5
   chor -> pphn  (cytosol)
   Genes: Cbei_1295 or Cbei_4573

18. Prephenate dehydrogenase  NADP, EC 1.3.1.13
   nadp + pphn -> 34hpp + co2 + nadph  (cytosol)
   Genes: Cbei_4568

19. Prephenate dehydratase, EC 4.2.1.51, 4.2.1.91
   h + pphn -> co2 + h2o + phpyr  (cytosol)
   Genes: Cbei_4573

20. SHK3Dx
   3dhsk + h + nadh -> nad + skm  (cytosol)
   Genes: Cbei_4572

Genes: Cbei_4573, Cbei_1751, Cbei_1749, Cbei_1750, Cbei_4119, Cbei_1295, Cbei_4574, Cbei_0692, Cbei_2438, Cbei_4577, Cbei_4569, Cbei_3627, Cbei_4570, Cbei_4576, Cbei_4092, Cbei_1752, Cbei_4568, Cbei_1753, Cbei_4575, Cbei_4572, Cbei_4571, Cbei_1755, Cbei_1754, Cbei_1756

Subsystem: Phenylalanine, tyrosine and tryptophan biosynthesis